One subsystem of Model Exported from COBRA Toolbox (Ampholyt/ppa-yli-comparison), a genome-scale metabolic model of Yarrowia lipolytica CLIB122: 17 reactions and 23 genes.

1. citrate to cis-aconitate(3-)
   citrate ⇌ H2O + cis-aconitate  (cytoplasm)
   Genes: YALI0D09361g or YALI0E14949g

2. spontaneous cis-aconitate(3-) to trans-aconitate
   cis-aconitate ⇌ trans-aconitate  (cytoplasm)

3. citrate to cis-aconitate(3-), cytoplasmic
   citrate ⇌ H2O + cis-aconitate  (cytoplasm)
   Genes: YALI0D09361g

4. spontaneous cis-aconitate(3-) to trans-aconitate
   cis-aconitate ⇌ trans-aconitate  (cytoplasm)

5. fumarase, cytoplasmic
   H2O + fumarate ⇌ (S)-malate  (cytoplasm)
   Genes: YALI0C06776g

6. isocitrate dehydrogenase (NAD+)
   NAD + isocitrate ⇌ H+_p+1 + NADH + CO2 + 2-oxoglutarate  (cytoplasm)
   Genes: YALI0E05137g and YALI0D06303g

7. oxoglutarate dehydrogenase (lipoamide)
   H+_p+1 + 2-oxoglutarate + lipoamide → CO2 + S(8)-succinyldihydrolipoamide  (cytoplasm)
   Genes: YALI0E33517g and YALI0E16929g and YALI0D20768g

8. oxoglutarate dehydrogenase (dihydrolipoamide S-succinyltransferase)
   CoA + S(8)-succinyldihydrolipoamide → succinyl-CoA + dihydrolipoamide  (cytoplasm)
   Genes: YALI0E33517g and YALI0E16929g and YALI0D20768g

9. succinate-CoA ligase (ADP-forming)
   phosphate + succinyl-CoA + ADP ⇌ ATP + CoA + succinate  (cytoplasm)
   Genes: YALI0D04741g and YALI0E24013g

10. succinate dehydrogenase (ubiquinone-6)
   ubiquinone-6 + succinate ⇌ ubiquinol-6 + fumarate  (cytoplasm)
   Genes: YALI0A14784g and YALI0D11374g and YALI0E29667g and YALI0D23397g

11. fumarase
   H2O + fumarate ⇌ (S)-malate  (cytoplasm)
   Genes: YALI0C06776g

12. isocitrate dehydrogenase
   NADP(+) + isocitrate ⇌ CO2 + NADPH + 2-oxoglutarate  (cytoplasm)
   Genes: YALI0F04095g

13. isocitrate dehydrogenase (NADP)
   NADP(+) + isocitrate → NADPH + 2-oxoglutarate + CO2  (cytoplasm)
   Genes: YALI0F04095g

14. isocitrate dehydrogenase (NADP+), peroxisomal
   isocitrate + NADP(+) → 2-oxoglutarate + CO2 + NADPH  (cytoplasm)
   Genes: YALI0F04095g

15. pyruvate carboxylase
   pyruvate + ATP + bicarbonate → H+_p+1 + phosphate + ADP + oxaloacetate  (cytoplasm)
   Genes: YALI0C24101g or YALI0E07271g

16. pyruvate dehydrogenase
   pyruvate + NAD + CoA → H+_p+1 + NADH + CO2 + acetyl-CoA  (cytoplasm)
   Genes: YALI0E27005g and YALI0F20702g and YALI0D20768g and YALI0B09845g and YALI0D23683g

17. ATP-citrate lyase
   CoA + ATP + citrate → phosphate + acetyl-CoA + ADP + oxaloacetate  (cytoplasm)
   Genes: YALI0E34793g and YALI0D24431g

Subsystem: Citrate cycle (TCA cycle)